SRR9274874.asm1 (Gibbons-Lab/2021_microbiome_course_data): Transport, Outer Membrane
Organism: an organism or community that the file does not name
39 reactions and 9 genes.
The model file names no subsystems; reactions are grouped by the subsystem or pathway that their identifiers have in BiGG, VMH, KEGG or MetaCyc, so a group may be only a fragment of its pathway.

1. 2 5 diketo D gluconate transport via diffusion  extracellular to periplasm
   2,5-diketo-D-gluconate [extracellular space] ⇌ 2,5-diketo-D-gluconate [periplasm]

2. Ketogluconate transport via diffusion  extracellular to periplasm
   2-Dehydro-D-gluconate [extracellular space] ⇌ 2-Dehydro-D-gluconate [periplasm]

3. 4 Oxopentanoate transport via diffusion
   4 Oxopentanoate [extracellular space] ⇌ 4 Oxopentanoate [periplasm]

4. Ampicilin transport  extracellular
   Ampicillin [extracellular space] ⇌ Ampicillin [periplasm]

5. L Carnosine transport via diffusion  extracellular to periplasm
   L-Carnosine [extracellular space] ⇌ L-Carnosine [periplasm]

6. Chloramphenicol transport via TolC system
   Chloramphenicol [periplasm] + H+ [periplasm] → Chloramphenicol [extracellular space] + H+ [cytosol]
   Genes: k141_508_9 or (k141_155_13 and k141_307_2) or (k141_307_2 and k141_562_9) or (k141_155_13 and k141_307_2 and k141_562_8)

7. Co transport via diffusion (extracellular to periplasm)
   Carbon monoxide [extracellular space] ⇌ Carbon monoxide [periplasm]
   Genes: none (spontaneous)

8. Doxorubicin transport via TolC system
   Doxorubicin [periplasm] + H+ [periplasm] → Doxorubicin [extracellular space] + H+ [cytosol]
   Genes: (k141_155_13 and k141_307_2) or (k141_307_2 and k141_562_9)

9. Ferric-dicitrate transport via ton system (extracellular)
   Fe(III)dicitrate [extracellular space] + H+ [periplasm] → Fe(III)dicitrate [periplasm] + H+ [cytosol]
   Genes: k141_220_46

10. Fe-enterobactin transport via ton system (extracellular)
   Fe-enterobactin [extracellular space] + H+ [periplasm] → Fe-enterobactin [periplasm] + H+ [cytosol]
   Genes: k141_239_68

11. Fusidic acid transport via TolC system
   Fusidic acid [periplasm] + H+ [periplasm] → Fusidic acid [extracellular space] + H+ [cytosol]
   Genes: (k141_155_13 and k141_307_2) or (k141_307_2 and k141_562_9)

12. Bicarbonate transport via diffusion (extracellular to periplasm)
   Bicarbonate [extracellular space] ⇌ Bicarbonate [periplasm]

13. Heptanoate transport via diffusion  extracellular to periplasm
   Heptanoate [extracellular space] → Heptanoate [periplasm]

14. Maltohexaose transport via diffusion (extracellular to periplasm) irreversible
   Maltohexaose [extracellular space] → Maltohexaose [periplasm]

15. MaltoseMaltotriose transport via diffusion (extracellular to periplasm) irreversible
   Maltose [extracellular space] → Maltose [periplasm]

16. 1-O-methyl-Beta-D-glucuronate via diffusion (extracellular)
   1-O-methyl-Beta-D-glucuronate [extracellular space] ⇌ 1-O-methyl-Beta-D-glucuronate [periplasm]

17. M xylene  outer membrane porin transport
   M-Xylene [extracellular space] ⇌ M-Xylene [periplasm]

18. Nitrogen exchange, diffusion (extra-organism to periplasm)
   Nitrogen [extracellular space] ⇌ Nitrogen [periplasm]

19. 7 Phenylheptanoic acid transport via diffusion  extracellular to periplasm
   7 Phenylheptanoic acid [extracellular space] → 7 Phenylheptanoic acid [periplasm]

20. 6 Phenylhexanoic transport via diffusion  extracellular to periplasm
   6 Phenylhexanoic acid [extracellular space] → 6 Phenylhexanoic acid [periplasm]

21. 8 Phenyloctanoic acid transport via diffusion  extracellular to periplasm
   8 Phenyloctanoic acid [extracellular space] → 8 Phenyloctanoic acid [periplasm]

22. 5 Phenylvaleric acid transport via diffusion  extracellular to periplasm
   5 phenylvaleric acid [extracellular space] → 5 phenylvaleric acid [periplasm]

23. Propanol transport via diffusion (extracellular to periplasm)
   1-Propanol [extracellular space] ⇌ 1-Propanol [periplasm]

24. Pentanoate transport via diffusion (extracellular to periplasm)
   Pentanoate [extracellular space] ⇌ Pentanoate [periplasm]

25. P xylene  outer membrane porin transport
   P-methyltoluene [extracellular space] ⇌ P-methyltoluene [periplasm]

26. R 3 Hydroxy acid transport diffusion C70  extracellular to periplasm
   3 hydroxyheptanoic acid [periplasm] ⇌ 3 hydroxyheptanoic acid [extracellular space]

27. R 3 Hydroxyphenyl acid transport diffusion C50  extracellularperiplasm
   3 Hydroxy 5 phenylpentanoic acic [periplasm] ⇌ 3 Hydroxy 5 phenylpentanoic acic [extracellular space]

28. R 3 Hydroxyphenyl acid transport diffusion C60  extracellularperiplasm
   3 Hydroxy 6 phenylhexanoic acid [periplasm] ⇌ 3 Hydroxy 6 phenylhexanoic acid [extracellular space]

29. R 3 Hydroxyphenyl acid transport diffusion C70  extracellularperiplasm
   3 Hydroxy 7 phenylheptanoic acid [periplasm] ⇌ 3 Hydroxy 7 phenylheptanoic acid [extracellular space]

30. R 3 Hydroxyphenyl acid transport diffusion C80  extracellularperiplasm
   3 Hydroxy 8 phenyloctanoic acid [periplasm] ⇌ 3 Hydroxy 8 phenyloctanoic acid [extracellular space]

31. Salmochelin S4 Fe III transport via ton system extracellular
   H+ [periplasm] + Salmochelin-S4-Fe-III [extracellular space] → H+ [cytosol] + Salmochelin-S4-Fe-III [periplasm]
   Genes: k141_239_68 or k141_239_70

32. Siroheme ton dependend transport system  extracellular to periplasm
   H+ [periplasm] + Siroheme [extracellular space] → H+ [cytosol] + Siroheme [periplasm]
   Genes: k141_276_8

33. Trinitrotoluene transport via diffusion  extracellular to periplasm  irreversible
   2 4 6 Trinitrotoluene [extracellular space] → 2 4 6 Trinitrotoluene [periplasm]

34. Toluene  outer membrane porin transport
   Toluene [extracellular space] ⇌ Toluene [periplasm]

35. Tetracycline transport via TolC system
   H+ [periplasm] + Tetracycline [periplasm] → H+ [cytosol] + Tetracycline [extracellular space]
   Genes: k141_508_9 or (k141_155_13 and k141_307_2) or (k141_307_2 and k141_562_9) or (k141_155_13 and k141_307_2 and k141_562_8)

36. Novobiocin transport via diffusion (extracellular to periplasm)
   Novobiocin [extracellular space] ⇌ Novobiocin [periplasm]
   Genes: none (spontaneous)

37. Novobiocin transport via TolC system
   H+ [periplasm] + Novobiocin [periplasm] → H+ [cytosol] + Novobiocin [extracellular space]
   Genes: (k141_155_13 and k141_307_2) or (k141_307_2 and k141_562_9)

38. Protoheme transport irreversible out via diffusion (periplasm to extracellular)
   Protoheme [periplasm] → Protoheme [extracellular space]

39. Heme ton dependend transport system  extracellular to periplasm
   H+ [periplasm] + Protoheme [extracellular space] → H+ [cytosol] + Protoheme [periplasm]
   Genes: k141_276_8